Microbial metabolism in diverse environments - Streptomyces caniscabiei (part 2 of 3)
KEGG pathway scae01120
Organism: Streptomyces caniscabiei (Prokaryotes > Bacteria > Actinomycetota > Streptomyces)
The steps and any description are KEGG's general ones. This genome's genes are matched to them by orthology.

Further reactions:
trans-3-Hydroxycinnamate <=> trans-2,3-Dihydroxycinnamate. trans-3-Hydroxycinnamate + Oxygen + NADH + H+ <=> trans-2,3-Dihydroxycinnamate + H2O + NAD+ (R06787, EC 1.14.13.127). Catalysed by 3-(3-hydroxy-phenyl)propionate hydroxylase: IHE65_03210, IHE65_11400, IHE65_42000.
4-Methylbenzyl alcohol <=> p-Tolualdehyde. 4-Methylbenzyl alcohol + NAD+ <=> p-Tolualdehyde + NADH + H+ (R05282, EC 1.1.1.90). Catalysed by aryl-alcohol dehydrogenase: IHE65_03650.
2-Methylbenzyl alcohol <=> 2-Methylbenzaldehyde. 2-Methylbenzyl alcohol + NAD+ <=> 2-Methylbenzaldehyde + NADH + H+ (R05348, EC 1.1.1.90). Catalysed by aryl-alcohol dehydrogenase: IHE65_03650.
3-Methylbenzyl alcohol <=> 3-Methylbenzaldehyde. 3-Methylbenzyl alcohol + NAD+ <=> 3-Methylbenzaldehyde + NADH + H+ (R05347, EC 1.1.1.90). Catalysed by aryl-alcohol dehydrogenase: IHE65_03650.
Acetate <=> Acetyl-CoA. ATP + Acetate + CoA <=> AMP + Diphosphate + Acetyl-CoA (R00235, EC 6.2.1.1). Catalysed by acetyl-CoA synthetase: IHE65_08630, acs (IHE65_19545), IHE65_41010.
10-Formyltetrahydrofolate <=> 5,10-Methenyltetrahydrofolate. 5,10-Methenyltetrahydrofolate + H2O <=> 10-Formyltetrahydrofolate + H+ (R01655, EC 3.5.4.9). Catalysed by methylenetetrahydrofolate dehydrogenase (NADP+) / methenyltetrahydrofolate cyclohydrolase: IHE65_02345, IHE65_16855.
5,10-Methenyltetrahydrofolate <=> 5,10-Methylenetetrahydrofolate. 5,10-Methylenetetrahydrofolate + NADP+ <=> 5,10-Methenyltetrahydrofolate + NADPH (R01220, EC 1.5.1.5). Catalysed by methylenetetrahydrofolate dehydrogenase (NADP+) / methenyltetrahydrofolate cyclohydrolase: IHE65_02345, IHE65_16855.
5,10-Methylenetetrahydrofolate <=> 5-Methyltetrahydrofolate. 5-Methyltetrahydrofolate + NAD+ <=> 5,10-Methylenetetrahydrofolate + NADH + H+ (R07168, EC 1.5.1.54). Catalysed by methylenetetrahydrofolate reductase (NADH): IHE65_02380, metF (IHE65_33275).
L-Lysine <=> Cadaverine. L-Lysine <=> Cadaverine + CO2 (R00462, EC 4.1.1.18). Catalysed by lysine decarboxylase: desA (IHE65_28455).
Maleic acid <=> Fumarate (R01087, EC 5.2.1.1). Catalysed by maleate isomerase: IHE65_28210.
(2R)-O-Phospho-3-sulfolactate <=> (2R)-3-Sulfolactate. (2R)-O-Phospho-3-sulfolactate + H2O <=> (2R)-3-Sulfolactate + Orthophosphate (R05789, EC 3.1.3.71). Catalysed by 2-phosphosulfolactate phosphatase: IHE65_02635.
(2R)-3-Sulfolactate <=> 3-Sulfopyruvate. (2R)-3-Sulfolactate + NAD+ <=> 3-Sulfopyruvate + NADH + H+ (R07136, EC 1.1.1.37). Catalysed by malate dehydrogenase: IHE65_16830.
D-Galactonate <=> 2-Dehydro-3-deoxy-D-galactonate. D-Galactonate <=> 2-Dehydro-3-deoxy-D-galactonate + H2O (R03033, EC 4.2.1.6). Catalysed by galactonate dehydratase: dgoD (IHE65_01270), IHE65_31335, dgoD (IHE65_44380).
3,4-Dihydroxyphenylacetate <=> 2-Hydroxy-5-carboxymethylmuconate semialdehyde. 3,4-Dihydroxyphenylacetate + Oxygen <=> 2-Hydroxy-5-carboxymethylmuconate semialdehyde (R03303, EC 1.13.11.15). Catalysed by 3,4-dihydroxyphenylacetate 2,3-dioxygenase: IHE65_03935.
5-Carboxymethyl-2-hydroxymuconate <=> 5-Carboxy-2-oxohept-3-enedioate (R04379, EC 5.3.3.10). Catalysed by 5-carboxymethyl-2-hydroxymuconate isomerase: IHE65_32665.
Cyclohexane-1-carboxylate <=> Cyclohexane-1-carbonyl-CoA. Cyclohexane-1-carboxylate + CoA + ATP <=> Cyclohexane-1-carbonyl-CoA + AMP + Diphosphate (R05620, EC 6.2.1.-). Catalysed by cyclohexanecarboxylate-CoA ligase: IHE65_43740.
3-Oxopropanoate <=> Acetyl-CoA. 3-Oxopropanoate + CoA + NAD+ <=> Acetyl-CoA + CO2 + NADH + H+ (R00705, EC 1.2.1.18, 1.2.1.27). Catalysed by malonate-semialdehyde dehydrogenase (acetylating) / methylmalonate-semialdehyde dehydrogenase: mmsA (IHE65_28955).
3-Oxopropanoate <=> Acetyl-CoA. 3-Oxopropanoate + CoA + NADP+ <=> Acetyl-CoA + CO2 + NADPH + H+ (R00706, EC 1.2.1.18). Catalysed by malonate-semialdehyde dehydrogenase (acetylating) / methylmalonate-semialdehyde dehydrogenase: mmsA.
D-Fructose 6-phosphate <=> D-Fructose 1,6-bisphosphate. ATP + D-Fructose 6-phosphate <=> ADP + D-Fructose 1,6-bisphosphate (R00756, EC 2.7.1.11). Catalysed by ATP-dependent phosphofructokinase / diphosphate-dependent phosphofructokinase: IHE65_13230, IHE65_33195, IHE65_38440.
Benzyl alcohol <=> Benzaldehyde. Benzyl alcohol + NAD+ <=> Benzaldehyde + NADH + H+ (R01763, EC 1.1.1.90). Catalysed by aryl-alcohol dehydrogenase: IHE65_03650.
Thiosulfate <=> Tetrathionate. 2 Thiosulfate + Decylubiquinone <=> Tetrathionate + Decylubiquinol (R07177, EC 1.8.5.2). Catalysed by thiosulfate dehydrogenase (quinone) large subunit: IHE65_17005, IHE65_25390.
(Z)-But-2-ene-1,2,3-tricarboxylate <=> (2S,3R)-3-Hydroxybutane-1,2,3-tricarboxylate. (2S,3R)-3-Hydroxybutane-1,2,3-tricarboxylate <=> (Z)-But-2-ene-1,2,3-tricarboxylate + H2O (R04425, EC 4.2.1.99). Catalysed by aconitate hydratase A / 2-methylisocitrate dehydratase: acnA.
Acetaldehyde <=> Acetate. Acetaldehyde + NAD+ + H2O <=> Acetate + NADH + H+ (R00710, EC 1.2.1.3). Catalysed by aldehyde dehydrogenase (NAD+): IHE65_00430, IHE65_04100, IHE65_16390, IHE65_19125, IHE65_31875, IHE65_35795.
Acetate <=> Acetyl-CoA. ATP + Acetate + CoA <=> ADP + Acetyl-CoA + Orthophosphate (R00229, EC 6.2.1.13). Catalysed by acetate---CoA ligase (ADP-forming): IHE65_25380.
Acetaldehyde <=> Acetate. Acetaldehyde + NADP+ + H2O <=> Acetate + NADPH + H+ (R00711, EC 1.2.1.-). Catalysed by aldehyde dehydrogenase: IHE65_39380.
Glycolate <=> Glyoxylate. Glycolate + Oxygen <=> Glyoxylate + Hydrogen peroxide (R00475, EC 1.1.3.15). Catalysed by glycolate dehydrogenase FAD-linked subunit: IHE65_27710.
Glycolate <=> Glyoxylate. Glycolate + Acceptor <=> Glyoxylate + Reduced acceptor (R00476, EC 1.1.99.14). Catalysed by glycolate dehydrogenase FAD-linked subunit: IHE65_27710.
Fumarate + Acetoacetate <=> 4-Fumarylacetoacetate. Acetoacetate + Fumarate <=> 4-Fumarylacetoacetate + H2O (R01364, EC 3.7.1.2). Catalysed by fumarylacetoacetase: fahA (IHE65_01780), fahA (IHE65_17990).
(S)-Malate <=> Glyoxylate. (S)-Malate + CoA <=> Acetyl-CoA + H2O + Glyoxylate (R00472, EC 2.3.3.9). Catalysed by malate synthase: aceB (IHE65_08410).
Pyruvate <=> Phosphoenolpyruvate. ATP + Pyruvate <=> ADP + Phosphoenolpyruvate (R00200, EC 2.7.1.40). Catalysed by pyruvate kinase: pyk (IHE65_13245), pyk (IHE65_33795).
Phosphoenolpyruvate <=> Enolpyruvoyl-2-diphospho-5'-guanosine. Phosphoenolpyruvate + GTP <=> Enolpyruvoyl-2-diphospho-5'-guanosine + Diphosphate (R12646, EC 2.7.7.105). Catalysed by 2-phospho-L-lactate/phosphoenolpyruvate guanylyltransferase: cofC.
Enolpyruvoyl-2-diphospho-5'-guanosine + 7,8-Didemethyl-8-hydroxy-5-deazariboflavin <=> Dehydro coenzyme F420-0. Enolpyruvoyl-2-diphospho-5'-guanosine + 7,8-Didemethyl-8-hydroxy-5-deazariboflavin <=> GMP + Dehydro coenzyme F420-0 (R12648, EC 2.7.8.28). Catalysed by LPPG:FO 2-phospho-L-lactate transferase: cofD.
Dehydro coenzyme F420-0 <=> Coenzyme F420-0. Coenzyme F420-0 + FMN <=> Dehydro coenzyme F420-0 + Reduced FMN (R12720, EC 1.3.8.17). Catalysed by dehydro coenzyme F420 reductase / coenzyme F420-0:L-glutamate ligase / coenzyme F420-1:gamma-L-glutamate ligase: IHE65_27105.
Pyruvate <=> Acetyl-CoA. Pyruvate + CoA + NAD+ <=> Acetyl-CoA + CO2 + NADH + H+ (R00209, EC 1.2.1.104). Catalysed by pyruvate dehydrogenase E1 component: aceE (IHE65_31545), aceE (IHE65_32840); dihydrolipoyl dehydrogenase: lpdA (IHE65_01460), lpdA (IHE65_32855); pyruvate dehydrogenase E2 component (dihydrolipoyllysine-residue acetyltransferase): IHE65_01035, sucB (IHE65_32850).
Succinate semialdehyde <=> Succinate. Succinate semialdehyde + NAD+ + H2O <=> Succinate + NADH + H+ (R00713, EC 1.2.1.16). Catalysed by succinate-semialdehyde dehydrogenase / glutarate-semialdehyde dehydrogenase: IHE65_08715, IHE65_17050, IHE65_38480.
Succinate semialdehyde <=> Succinate. Succinate semialdehyde + NADP+ + H2O <=> Succinate + NADPH + H+ (R00714, EC 1.2.1.16, 1.2.1.79). Catalysed by succinate-semialdehyde dehydrogenase / glutarate-semialdehyde dehydrogenase: IHE65_08715, IHE65_17050, IHE65_38480.
(S)-3-Hydroxybutanoyl-CoA <=> Acetoacetyl-CoA. (S)-3-Hydroxybutanoyl-CoA + NADP+ <=> Acetoacetyl-CoA + NADPH + H+ (R01976, EC 1.1.1.157). Catalysed by 3-hydroxybutyryl-CoA dehydrogenase: IHE65_01160, IHE65_04630, IHE65_07970, IHE65_13450, IHE65_22380, IHE65_36515, IHE65_38930, IHE65_39055.
4-Methylcatechol <=> 3-Methyl-cis,cis-hexadienedioate. 4-Methylcatechol + Oxygen <=> 3-Methyl-cis,cis-hexadienedioate (R05299, EC 1.13.11.1). Catalysed by catechol 1,2-dioxygenase: IHE65_39145, IHE65_42495.
Oxaloacetate <=> Phosphoenolpyruvate. GTP + Oxaloacetate <=> GDP + Phosphoenolpyruvate + CO2 (R00431, EC 4.1.1.32). Catalysed by phosphoenolpyruvate carboxykinase (GTP): IHE65_16105.
Oxaloacetate <=> Phosphoenolpyruvate. ITP + Oxaloacetate <=> IDP + Phosphoenolpyruvate + CO2 (R00726, EC 4.1.1.32). Catalysed by phosphoenolpyruvate carboxykinase (GTP): IHE65_16105.
Adipate semialdehyde <=> Adipate. Adipate semialdehyde + NADP+ + H2O <=> Adipate + NADPH + H+ (R05099, EC 1.2.1.4). Catalysed by NADP-dependent aldehyde dehydrogenase: IHE65_34760.
L-Glutamate <=> L-Glutamine. 2 L-Glutamate + NADP+ <=> L-Glutamine + 2-Oxoglutarate + NADPH + H+ (R00114, EC 1.4.1.13). Catalysed by glutamate synthase (NADPH) large chain: IHE65_21245, gltB; glutamate synthase (NADPH) small chain: IHE65_33675, IHE65_34045.
L-Glutamate <=> 2-Oxoglutarate. L-Glutamate + NAD+ + H2O <=> 2-Oxoglutarate + Ammonia + NADH + H+ (R00243, EC 1.4.1.2, 1.4.1.3). Catalysed by glutamate dehydrogenase (NAD(P)+): IHE65_05625; glutamate dehydrogenase: IHE65_27305.
2-Oxoglutarate <=> Succinyl-CoA. 2-Oxoglutarate + CoA + NAD+ <=> Succinyl-CoA + CO2 + NADH + H+ (R08549, EC 1.2.1.105). Catalysed by dihydrolipoyl dehydrogenase: lpdA; multifunctional 2-oxoglutarate metabolism enzyme: IHE65_13880.
L-Glutamate <=> 4-Aminobutanoate. L-Glutamate <=> 4-Aminobutanoate + CO2 (R00261, EC 4.1.1.15). Catalysed by glutamate decarboxylase: IHE65_19105.
4-Aminobutanoate <=> Succinate semialdehyde. 4-Aminobutanoate + 2-Oxoglutarate <=> Succinate semialdehyde + L-Glutamate (R01648, EC 2.6.1.19). Catalysed by 4-aminobutyrate aminotransferase: IHE65_08160, IHE65_08770; 4-aminobutyrate aminotransferase / (S)-3-amino-2-methylpropionate transaminase / 5-aminovalerate transaminase: gabT.
L-Glutamate <=> L-Glutamyl-tRNA(Glu). tRNA(Glu) + L-Glutamate + ATP <=> L-Glutamyl-tRNA(Glu) + Diphosphate + AMP (R05578, EC 6.1.1.17). Catalysed by glutamyl-tRNA synthetase: gltX (IHE65_12495).
L-Glutamyl-tRNA(Glu) <=> (S)-4-Amino-5-oxopentanoate. L-Glutamyl-tRNA(Glu) + NADPH + H+ <=> (S)-4-Amino-5-oxopentanoate + tRNA(Glu) + NADP+ (R04109, EC 1.2.1.70). Catalysed by glutamyl-tRNA reductase: IHE65_18685.
(S)-4-Amino-5-oxopentanoate <=> 5-Aminolevulinate. 5-Aminolevulinate <=> (S)-4-Amino-5-oxopentanoate (R02272, EC 5.4.3.8). Catalysed by glutamate-1-semialdehyde 2,1-aminomutase: hemL (IHE65_18495).
5-Aminolevulinate <=> Porphobilinogen. 2 5-Aminolevulinate <=> Porphobilinogen + 2 H2O (R00036, EC 4.2.1.24). Catalysed by porphobilinogen synthase: hemB (IHE65_18670).
Porphobilinogen <=> Hydroxymethylbilane. 4 Porphobilinogen + H2O <=> Hydroxymethylbilane + 4 Ammonia (R00084, EC 2.5.1.61). Catalysed by hydroxymethylbilane synthase: hemC (IHE65_02755), hemC (IHE65_18680).
Hydroxymethylbilane <=> Uroporphyrinogen III. Hydroxymethylbilane <=> Uroporphyrinogen III + H2O (R03165, EC 4.2.1.75). Catalysed by uroporphyrinogen-III synthase: IHE65_27555; uroporphyrinogen III methyltransferase / synthase: IHE65_18675.
Uroporphyrinogen III <=> Precorrin 2. 2 S-Adenosyl-L-methionine + Uroporphyrinogen III <=> 2 S-Adenosyl-L-homocysteine + Precorrin 2 (R03194, EC 2.1.1.107). Catalysed by uroporphyrin-III C-methyltransferase / precorrin-2 dehydrogenase / sirohydrochlorin ferrochelatase: cobA (IHE65_36715); uroporphyrinogen III methyltransferase / synthase: IHE65_18675.
Precorrin 2 <=> Sirohydrochlorin. Precorrin 2 + NAD+ <=> Sirohydrochlorin + NADH + H+ (R03947, EC 1.3.1.76). Catalysed by uroporphyrin-III C-methyltransferase / precorrin-2 dehydrogenase / sirohydrochlorin ferrochelatase: cobA.
3-Phospho-D-glycerate <=> 3-Phosphonooxypyruvate. 3-Phospho-D-glycerate + NAD+ <=> 3-Phosphonooxypyruvate + NADH + H+ (R01513, EC 1.1.1.95). Catalysed by D-3-phosphoglycerate dehydrogenase / 2-oxoglutarate reductase: serA (IHE65_12665), IHE65_28100, IHE65_38975.
D-Fructose 6-phosphate <=> D-Erythrose 4-phosphate. D-Fructose 6-phosphate + Orthophosphate <=> Acetyl phosphate + D-Erythrose 4-phosphate + H2O (R00761, EC 4.1.2.22). Catalysed by xylulose-5-phosphate/fructose-6-phosphate phosphoketolase: IHE65_01920.
D-Fructose 6-phosphate <=> D-Fructose 1,6-bisphosphate. Diphosphate + D-Fructose 6-phosphate <=> Orthophosphate + D-Fructose 1,6-bisphosphate (R00764, EC 2.7.1.90). Catalysed by ATP-dependent phosphofructokinase / diphosphate-dependent phosphofructokinase: IHE65_13230, IHE65_33195, IHE65_38440.
D-Ribose 5-phosphate <=> 5-Phospho-alpha-D-ribose 1-diphosphate. ATP + D-Ribose 5-phosphate <=> AMP + 5-Phospho-alpha-D-ribose 1-diphosphate (R01049, EC 2.7.6.1). Catalysed by ribose-phosphate pyrophosphokinase: IHE65_03670, IHE65_26650.
Hydrogen sulfide + O-Acetyl-L-serine <=> Acetate + L-Cysteine. O-Acetyl-L-serine + Hydrogen sulfide <=> L-Cysteine + Acetate (R00897, EC 2.5.1.47). Catalysed by cysteine synthase: IHE65_41430.
L-Serine <=> 5,10-Methylenetetrahydromethanopterin. L-Serine + 5,6,7,8-Tetrahydromethanopterin <=> 5,10-Methylenetetrahydromethanopterin + Glycine + H2O (R09099, EC 2.1.2.1). Catalysed by glycine hydroxymethyltransferase: IHE65_02295, IHE65_12890, IHE65_13560, IHE65_16800.
2-Phospho-D-glycerate <=> 3-Phospho-D-glycerate (R01518, EC 5.4.2.11). Catalysed by 2,3-bisphosphoglycerate-dependent phosphoglycerate mutase: IHE65_24505.
alpha-D-Glucose 6-phosphate <=> beta-D-Fructose 6-phosphate (R02740, EC 5.3.1.9). Catalysed by glucose-6-phosphate isomerase: pgi.
Homogentisate <=> 4-Maleylacetoacetate. Homogentisate + Oxygen <=> 4-Maleylacetoacetate (R02519, EC 1.13.11.5). Catalysed by homogentisate 1,2-dioxygenase: IHE65_01770, hmgA (IHE65_35755).
Benzene-1,2,4-triol <=> 2-Maleylacetate. Benzene-1,2,4-triol + Oxygen <=> 2-Maleylacetate (R03891, EC 1.13.11.37). Catalysed by hydroxyquinol 1,2-dioxygenase: IHE65_05260.
Benzene-1,2,4-triol <=> 3-Hydroxy-cis,cis-muconate. Benzene-1,2,4-triol + Oxygen <=> 3-Hydroxy-cis,cis-muconate (R04061, EC 1.13.11.37). Catalysed by hydroxyquinol 1,2-dioxygenase: IHE65_05260.
2,5-Dihydroxybenzoate <=> Maleylpyruvate. 2,5-Dihydroxybenzoate + Oxygen <=> Maleylpyruvate (R02656, EC 1.13.11.4). Catalysed by gentisate 1,2-dioxygenase: IHE65_39295.
Maleylpyruvate <=> 3-Fumarylpyruvate (R03868, EC 5.2.1.4). Catalysed by maleylpyruvate isomerase: IHE65_34185, IHE65_39305.
3-Fumarylpyruvate <=> Fumarate + Pyruvate. 3-Fumarylpyruvate + H2O <=> Fumarate + Pyruvate (R01085, EC 3.7.1.5). Catalysed by acylpyruvate hydrolase: IHE65_39300.
4-Hydroxybenzoate <=> Phenol. 4-Hydroxybenzoate <=> Phenol + CO2 (R01238, EC 4.1.1.61). Catalysed by flavin prenyltransferase: IHE65_18325.
3,4-Dihydroxybenzoate <=> 3-Carboxy-cis,cis-muconate. 3,4-Dihydroxybenzoate + Oxygen <=> 3-Carboxy-cis,cis-muconate (R01631, EC 1.13.11.3). Catalysed by protocatechuate 3,4-dioxygenase, alpha subunit: pcaG (IHE65_06020); protocatechuate 3,4-dioxygenase, beta subunit: pcaH (IHE65_06015).
Formate <=> CO2. Formate + NAD+ <=> H+ + CO2 + NADH (R00519, EC 1.17.1.9). Catalysed by formate dehydrogenase subunit gamma: IHE65_35940.
4-Hydroxybenzoate <=> 3,4-Dihydroxybenzoate. 4-Hydroxybenzoate + Oxygen + NADPH + H+ <=> 3,4-Dihydroxybenzoate + NADP+ + H2O (R01298, EC 1.14.13.2). Catalysed by p-hydroxybenzoate 3-monooxygenase: IHE65_02990, IHE65_21170, IHE65_42320.
S-(Hydroxymethyl)glutathione <=> S-Formylglutathione. S-(Hydroxymethyl)glutathione + NAD+ <=> S-Formylglutathione + NADH + H+ (R06983, EC 1.1.1.284). Catalysed by S-(hydroxymethyl)glutathione dehydrogenase / alcohol dehydrogenase: IHE65_31970, IHE65_35800, IHE65_42410.
D-Gluconic acid <=> 6-Phospho-D-gluconate. ATP + D-Gluconic acid <=> ADP + 6-Phospho-D-gluconate (R01737, EC 2.7.1.12). Catalysed by gluconokinase: IHE65_35955.
L-Aspartate 4-semialdehyde <=> (2S,4S)-4-Hydroxy-2,3,4,5-tetrahydrodipicolinate. L-Aspartate 4-semialdehyde + Pyruvate <=> (2S,4S)-4-Hydroxy-2,3,4,5-tetrahydrodipicolinate + H2O (R10147, EC 4.3.3.7). Catalysed by 4-hydroxy-tetrahydrodipicolinate synthase: dapA (IHE65_11550), IHE65_30400, dapA (IHE65_34500), IHE65_34635.
L-2,4-Diaminobutanoate <=> 1,3-Diaminopropane. L-2,4-Diaminobutanoate <=> 1,3-Diaminopropane + CO2 (R07650, EC 4.1.1.86). Catalysed by L-2,4-diaminobutyrate decarboxylase: desA, IHE65_33775.
Ectoine <=> 5-Hydroxyectoine. Ectoine + 2-Oxoglutarate + Oxygen <=> 5-Hydroxyectoine + Succinate + CO2 (R08050, EC 1.14.11.55). Catalysed by ectoine hydroxylase: thpD (IHE65_34790).
3-Hydroxypimeloyl-CoA <=> 3-Oxopimeloyl-CoA. 3-Hydroxypimeloyl-CoA + NAD+ <=> 3-Oxopimeloyl-CoA + NADH + H+ (R05305, EC 1.1.1.35). Catalysed by 3-hydroxyacyl-CoA dehydrogenase / enoyl-CoA hydratase / 3-hydroxybutyryl-CoA epimerase: IHE65_05865.
3-Oxopimeloyl-CoA <=> Glutaryl-CoA. 3-Oxopimeloyl-CoA + CoA <=> Glutaryl-CoA + Acetyl-CoA (R05586, EC 2.3.1.16). Catalysed by acetyl-CoA acyltransferase: IHE65_10355, IHE65_37905.
Xanthine <=> Urate. Xanthine + NAD+ + H2O <=> Urate + NADH + H+ (R02103, EC 1.17.1.4). Catalysed by xanthine dehydrogenase YagR molybdenum-binding subunit: IHE65_06070; xanthine dehydrogenase YagS FAD-binding subunit: IHE65_06075; xanthine dehydrogenase YagT iron-sulfur-binding subunit: IHE65_06080.
Urate <=> 5-Hydroxyisourate. Urate + Oxygen + H2O <=> 5-Hydroxyisourate + Hydrogen peroxide (R02106, EC 1.7.3.3). Catalysed by urate oxidase: pucL (IHE65_08495).
5-Hydroxyisourate <=> 5-Hydroxy-2-oxo-4-ureido-2,5-dihydro-1H-imidazole-5-carboxylate. 5-Hydroxyisourate + H2O <=> 5-Hydroxy-2-oxo-4-ureido-2,5-dihydro-1H-imidazole-5-carboxylate (R06601, EC 3.5.2.17). Catalysed by 5-hydroxyisourate hydrolase: uraH (IHE65_08500).
5-Hydroxy-2-oxo-4-ureido-2,5-dihydro-1H-imidazole-5-carboxylate <=> (S)-Allantoin. 5-Hydroxy-2-oxo-4-ureido-2,5-dihydro-1H-imidazole-5-carboxylate <=> (S)-Allantoin + CO2 (R06604, EC 4.1.1.97). Catalysed by 2-oxo-4-hydroxy-4-carboxy-5-ureidoimidazoline decarboxylase: uraD (IHE65_08505), IHE65_16620.
(S)-Allantoin <=> Allantoate. (S)-Allantoin + H2O <=> Allantoate (R02425, EC 3.5.2.5). Catalysed by allantoinase: allB (IHE65_08390).
Allantoate <=> (S)-Ureidoglycolate + Urea. Allantoate + H2O <=> (S)-Ureidoglycolate + Urea (R02422, EC 3.5.3.4). Catalysed by allantoicase: alc (IHE65_08385).
Urea <=> HCO3- + Ammonia. Urea + 2 H2O <=> HCO3- + 2 Ammonia (R13420, EC 3.5.1.5). Catalysed by urease subunit alpha: IHE65_38345; urease subunit beta: IHE65_38340; urease subunit gamma: IHE65_38335.
Ammonia <=> L-Glutamine. ATP + L-Glutamate + Ammonia <=> ADP + Orthophosphate + L-Glutamine (R00253, EC 6.3.1.2). Catalysed by glutamine synthetase: IHE65_03910, glnA (IHE65_32565), IHE65_32710, glnA (IHE65_32765), IHE65_36410, IHE65_42405.
(S)-Allantoin <=> (R)(-)-Allantoin (R03925, EC 5.1.99.3). Catalysed by allantoin racemase: IHE65_33960.
1,3,7-Trimethyluric acid <=> 3,6,8-Trimethylallantoin. 1,3,7-Trimethyluric acid + Oxygen + 2 H2O <=> 3,6,8-Trimethylallantoin + CO2 + Hydrogen peroxide (R07981, EC 1.7.3.3). Catalysed by urate oxidase: pucL.
Acrylic acid <=> Acrylamide. Acrylic acid + Ammonia <=> Acrylamide + H2O (R05551, EC 3.5.1.4). Catalysed by amidase: IHE65_04775, IHE65_17935, IHE65_41345.
O-Succinyl-L-homoserine + Hydrogen sulfide <=> L-Homocysteine + Succinate (R01288, EC 2.5.1.48). Catalysed by cystathionine gamma-synthase: IHE65_16215.
3-Oxoadipate <=> 2-Maleylacetate. 3-Oxoadipate + NAD+ <=> 2-Maleylacetate + NADH + H+ (R02988, EC 1.3.1.32). Catalysed by maleylacetate reductase: IHE65_05255.
3-Oxoadipate <=> 2-Maleylacetate. 3-Oxoadipate + NADP+ <=> 2-Maleylacetate + NADPH + H+ (R02989, EC 1.3.1.32). Catalysed by maleylacetate reductase: IHE65_05255.
Anthranilate <=> Anthraniloyl-CoA. ATP + Anthranilate + CoA <=> AMP + Diphosphate + Anthraniloyl-CoA (R00982, EC 6.2.1.32). Catalysed by 2-aminobenzoate-CoA ligase: IHE65_10655.
Anthraniloyl-CoA <=> 2-Amino-5-oxocyclohex-1-enecarbonyl-CoA. Anthraniloyl-CoA + Oxygen + 2 NADH + 2 H+ <=> 2-Amino-5-oxocyclohex-1-enecarbonyl-CoA + H2O + 2 NAD+ (R03998, EC 1.14.13.40). Catalysed by anthraniloyl-CoA monooxygenase: IHE65_10685.
Anthraniloyl-CoA <=> 2-Amino-5-oxocyclohex-1-enecarbonyl-CoA. Anthraniloyl-CoA + Oxygen + 2 NADPH + 2 H+ <=> 2-Amino-5-oxocyclohex-1-enecarbonyl-CoA + H2O + 2 NADP+ (R03999, EC 1.14.13.40). Catalysed by anthraniloyl-CoA monooxygenase: IHE65_10685.
Thiosulfate <=> Sulfite. Thiosulfate + Cyanide ion <=> Sulfite + Thiocyanate (R01931, EC 2.8.1.1). Catalysed by thiosulfate/3-mercaptopyruvate sulfurtransferase: IHE65_10995, IHE65_24245.
Carbamoyl phosphate <=> Ammonia + CO2. ATP + Ammonia + HCO3- <=> ADP + Carbamoyl phosphate + H2O (R00150, EC 2.7.2.2). Catalysed by carbamate kinase: IHE65_40105.
D-Glucose 1-phosphate <=> UDP-glucose. UTP + D-Glucose 1-phosphate <=> Diphosphate + UDP-glucose (R00289, EC 2.7.7.9). Catalysed by UTP--glucose-1-phosphate uridylyltransferase: galU (IHE65_26250), IHE65_43390.
UDP-glucose <=> UDP-glucuronate. UDP-glucose + H2O + 2 NAD+ <=> UDP-glucuronate + 2 NADH + 2 H+ (R00286, EC 1.1.1.22). Catalysed by UDPglucose 6-dehydrogenase: IHE65_27040.
O-Phospho-L-serine <=> L-Serine. O-Phospho-L-serine + H2O <=> L-Serine + Orthophosphate (R00582, EC 3.1.3.3). Catalysed by phosphoserine phosphatase: serB (IHE65_35180).
(R)-Lactate <=> Pyruvate. (R)-Lactate + NAD+ <=> Pyruvate + NADH + H+ (R00704, EC 1.1.1.28). Catalysed by D-lactate dehydrogenase: IHE65_40140.
Ethanol <=> Acetaldehyde. Ethanol + NADP+ <=> Acetaldehyde + NADPH + H+ (R00746, EC 1.1.1.2). Catalysed by alcohol dehydrogenase (NADP+): IHE65_16245.
Ethanol <=> Acetaldehyde. Ethanol + NAD+ <=> Acetaldehyde + NADH + H+ (R00754, EC 1.1.1.1). Catalysed by alcohol dehydrogenase: IHE65_41515; S-(hydroxymethyl)glutathione dehydrogenase / alcohol dehydrogenase: IHE65_31970, IHE65_35800, IHE65_42410; alcohol dehydrogenase, propanol-preferring: IHE65_01110, adhP (IHE65_40125).
D-Fructose 1-phosphate <=> Glycerone phosphate. D-Fructose 1-phosphate <=> Glycerone phosphate + D-Glyceraldehyde (R02568, EC 4.1.2.13). Catalysed by fructose-bisphosphate aldolase, class II: IHE65_08690, fbaA, IHE65_41370.
alpha-D-Glucose <=> beta-D-Glucose (R01602, EC 5.1.3.3). Catalysed by aldose 1-epimerase: IHE65_20110, IHE65_31305, IHE65_31445.
beta-D-Glucose <=> beta-D-Glucose 6-phosphate. ATP + beta-D-Glucose <=> ADP + beta-D-Glucose 6-phosphate (R01600, EC 2.7.1.2). Catalysed by glucokinase: IHE65_08335, IHE65_33150, IHE65_41260.
beta-D-Glucose <=> beta-D-Glucose 6-phosphate. Polyphosphate + beta-D-Glucose <=> Polyphosphate + beta-D-Glucose 6-phosphate (R02187, EC 2.7.1.63). Catalysed by polyphosphate glucokinase: IHE65_15745.
alpha-D-Glucose <=> alpha-D-Glucose 6-phosphate. ATP + alpha-D-Glucose <=> ADP + alpha-D-Glucose 6-phosphate (R01786, EC 2.7.1.2). Catalysed by glucokinase: IHE65_08335, IHE65_33150, IHE65_41260.
alpha-D-Glucose <=> alpha-D-Glucose 6-phosphate. Polyphosphate + alpha-D-Glucose <=> Polyphosphate + alpha-D-Glucose 6-phosphate (R02189, EC 2.7.1.63). Catalysed by polyphosphate glucokinase: IHE65_15745.
D-Glucose 1-phosphate <=> alpha-D-Glucose 6-phosphate (R00959, EC 5.4.2.2). Catalysed by phosphoglucomutase: pgm (IHE65_01970).
Butanoyl-CoA <=> Crotonoyl-CoA. Butanoyl-CoA + NADP+ <=> Crotonoyl-CoA + NADPH + H+ (R09738, EC 1.3.1.86). Catalysed by crotonyl-CoA reductase: ccrA (IHE65_07980), ccrA (IHE65_08820).
myo-Inositol <=> 2,4,6/3,5-Pentahydroxycyclohexanone. myo-Inositol + NAD+ <=> 2,4,6/3,5-Pentahydroxycyclohexanone + NADH + H+ (R01183, EC 1.1.1.18). Catalysed by myo-inositol 2-dehydrogenase / D-chiro-inositol 1-dehydrogenase: IHE65_03885, IHE65_06460, IHE65_08345.
2,4,6/3,5-Pentahydroxycyclohexanone <=> 3D-3,5/4-Trihydroxycyclohexane-1,2-dione. 2,4,6/3,5-Pentahydroxycyclohexanone <=> 3D-3,5/4-Trihydroxycyclohexane-1,2-dione + H2O (R02782, EC 4.2.1.44). Catalysed by inosose dehydratase: IHE65_28930.
3D-3,5/4-Trihydroxycyclohexane-1,2-dione <=> 5-Deoxy-D-glucuronate. 3D-3,5/4-Trihydroxycyclohexane-1,2-dione + H2O <=> 5-Deoxy-D-glucuronate (R08603, EC 3.7.1.22). Catalysed by 3D-(3,5/4)-trihydroxycyclohexane-1,2-dione acylhydrolase (decyclizing): iolD (IHE65_09230), iolD (IHE65_28950).
5-Deoxy-D-glucuronate <=> 2-Deoxy-5-keto-D-gluconic acid (R08503, EC 5.3.1.30). Catalysed by 5-deoxy-glucuronate isomerase: iolB (IHE65_28945).
2-Deoxy-5-keto-D-gluconic acid <=> 2-Deoxy-5-keto-D-gluconic acid 6-phosphate. 2-Deoxy-5-keto-D-gluconic acid + ATP <=> 2-Deoxy-5-keto-D-gluconic acid 6-phosphate + ADP (R05661, EC 2.7.1.92). Catalysed by 5-dehydro-2-deoxygluconokinase: iolC (IHE65_09220), iolC (IHE65_28935).
Benzoyl phosphate <=> Benzoate. Benzoyl phosphate + H2O <=> Benzoate + Orthophosphate (R01421, EC 3.6.1.7). Catalysed by acylphosphatase: IHE65_12320.
Cholesterol <=> Cholest-4-en-3-one. Cholesterol + Oxygen <=> Cholest-4-en-3-one + Hydrogen peroxide (R01459, EC 1.1.3.6). Catalysed by cholesterol oxidase: IHE65_17045, IHE65_33120.
Cholest-4-en-3-one <=> Delta4-Dafachronic acid. Cholest-4-en-3-one + 6 Reduced ferredoxin + 6 H+ + 3 Oxygen <=> Delta4-Dafachronic acid + 6 Oxidized ferredoxin + 4 H2O (R11357, EC 1.14.15.29). Catalysed by cholest-4-en-3-one 26-monooxygenase: IHE65_31785.
Delta4-Dafachronic acid <=> (25S)-3-Oxocholest-4-en-26-oyl-CoA. ATP + Delta4-Dafachronic acid + CoA <=> AMP + Diphosphate + (25S)-3-Oxocholest-4-en-26-oyl-CoA (R10770, EC 6.2.1.42). Catalysed by 3-oxocholest-4-en-26-oate---CoA ligase: IHE65_42675.
